GECKO model of TFA model of The Consensus Genome-Scale Metabolic Model of Yeast (SchubertP/DeleteriousGenes): Reactions with no subsystem (part 19 of 25)
Organism: Saccharomyces cerevisiae S288C
4794 reactions and 1145 genes.

reaction | equation | compartment | EC | gene rule | PMID
V_LC_coa_p: log reactant concentration of M_coa_p | 5.70801 ∆rG' for R_CSNATp + 5.70801 ∆rG' for R_CSp + 5.70801 ∆rG' for R_HXCOAx + 5.70801 ∆rG' for R_MALSp + 5.70801 ∆rG' for R_PTE2x + 5.70801 ∆rG' for R_PTE8x + 5.70801 ∆rG' for R_PTE9x + 5.70801 ∆rG' for R_r_0844 + 5.70801 ∆rG' for R_r_2232 + 5.70801 ∆rG' for R_r_2235 => 5.70801 ∆rG' for R_ACACT1x + 5.70801 ∆rG' for R_ACACT3 + 5.70801 ∆rG' for R_ACACT4p + 5.70801 ∆rG' for R_ACACT6p + 5.70801 ∆rG' for R_ACACT7p + 5.70801 ∆rG' for R_ACACT8p + 5.70801 ∆rG' for R_COAtp + 5.70801 ∆rG' for R_FACOAL160p + 5.70801 ∆rG' for R_FACOAL80p + 5.70801 ∆rG' for R_r_0399 + 5.70801 ∆rG' for R_r_2207 + 5.70801 ∆rG' for R_r_2208 + 5.70801 ∆rG' for R_r_4164 + 5.70801 ∆rG' for R_r_4679 | cytoplasm | - | - | -
V_LC_accoa_p: log reactant concentration of M_accoa_p | 11.416 ∆rG' for R_ACACT1x + 5.70801 ∆rG' for R_ACACT3 + 5.70801 ∆rG' for R_ACACT4p + 5.70801 ∆rG' for R_ACACT6p + 5.70801 ∆rG' for R_ACACT7p + 5.70801 ∆rG' for R_ACACT8p => 5.70801 ∆rG' for R_CSNATp + 5.70801 ∆rG' for R_CSp + 5.70801 ∆rG' for R_MALSp | cytoplasm | - | - | -
V_LC_acrn_p: log reactant concentration of M_acrn_p | 5.70801 ∆rG' for R_CSNATp => 5.70801 ∆rG' for R_ACRNtp + 5.70801 ∆rG' for R_CRNCARtp | cytoplasm | - | - | -
V_LC_acrn_c: log reactant concentration of M_acrn_c | 5.70801 ∆rG' for R_ACRNtp + 5.70801 ∆rG' for R_CRNCARtp + 5.70801 ∆rG' for R_CSNATr => 5.70801 ∆rG' for R_ACRNtm + 5.70801 ∆rG' for R_CRNCARtm | cytoplasm | - | - | -
V_LC_acrn_m: log reactant concentration of M_acrn_m | 5.70801 ∆rG' for R_ACRNtm + 5.70801 ∆rG' for R_CRNCARtm => 5.70801 ∆rG' for R_CSNATm | cytoplasm | - | - | -
V_LC_crn_m: log reactant concentration of M_crn_m | 5.70801 ∆rG' for R_CSNATm => 5.70801 ∆rG' for R_CRNCARtm + 5.70801 ∆rG' for R_CRNtim | cytoplasm | - | - | -
V_LC_crn_c: log reactant concentration of M_crn_c | 5.70801 ∆rG' for R_CRNCARtm + 5.70801 ∆rG' for R_CRNt + 5.70801 ∆rG' for R_CRNtim => 5.70801 ∆rG' for R_CRNCARtp + 5.70801 ∆rG' for R_CRNtp + 5.70801 ∆rG' for R_CSNATr | cytoplasm | - | - | -
V_LC_crn_p: log reactant concentration of M_crn_p | 5.70801 ∆rG' for R_CRNCARtp + 5.70801 ∆rG' for R_CRNtp => 5.70801 ∆rG' for R_CSNATp | cytoplasm | - | - | -
V_LC_coa_c: log reactant concentration of M_coa_c | 5.70801 ∆rG' for R_ACACT1r + 5.70801 ∆rG' for R_COAtp + 5.70801 ∆rG' for R_CSNATr + 5.70801 ∆rG' for R_DIAT + 5.70801 ∆rG' for R_HMGCOAR + 5.70801 ∆rG' for R_HSERTA + 5.70801 ∆rG' for R_IPPS + 5.70801 ∆rG' for R_MALS + 5.70801 ∆rG' for R_OHACT4 + 5.70801 ∆rG' for R_OHACT5 + 5.70801 ∆rG' for R_SERAT + 5.70801 ∆rG' for R_SPMDAT1 + 5.70801 ∆rG' for R_r_0094 + 5.70801 ∆rG' for R_r_0159 + 39.9561 ∆rG' for R_r_2140 + 45.6641 ∆rG' for R_r_2141 + 5.70801 ∆rG' for R_r_4751 + 5.70801 ∆rG' for R_tx_coa_mm2c => 5.70801 ∆rG' for R_AACOAT + 5.70801 ∆rG' for R_ACS + 5.70801 ∆rG' for R_COAtim + 5.70801 ∆rG' for R_COAtn + 5.70801 ∆rG' for R_COAtr + 5.70801 ∆rG' for R_MMSAD3 + 5.70801 ∆rG' for R_r_2125 + 5.70801 ∆rG' for R_r_4571 + 5.70801 ∆rG' for R_r_4574 + 5.70801 ∆rG' for R_tx_coa_c2erm | cytoplasm | - | - | -
V_LC_accoa_c: log reactant concentration of M_accoa_c | 5.70801 ∆rG' for R_ACS + 5.70801 ∆rG' for R_MMSAD3 + 5.70801 ∆rG' for R_r_4574 => 11.416 ∆rG' for R_ACACT1r + 5.70801 ∆rG' for R_ACCOAC + 5.70801 ∆rG' for R_ACCOAtn + 5.70801 ∆rG' for R_CSNATr + 5.70801 ∆rG' for R_DIAT + 5.70801 ∆rG' for R_HSERTA + 5.70801 ∆rG' for R_IPPS + 5.70801 ∆rG' for R_MALS + 5.70801 ∆rG' for R_OHACT4 + 5.70801 ∆rG' for R_OHACT5 + 5.70801 ∆rG' for R_SERAT + 5.70801 ∆rG' for R_SPMDAT1 + 5.70801 ∆rG' for R_r_0159 + 5.70801 ∆rG' for R_r_2140 + 5.70801 ∆rG' for R_r_2141 + 5.70801 ∆rG' for R_r_4751 | cytoplasm | - | - | -
V_LC_malcoa_c: log reactant concentration of M_malcoa_c | 5.70801 ∆rG' for R_ACCOAC => 39.9561 ∆rG' for R_r_2140 + 45.6641 ∆rG' for R_r_2141 + 5.70801 ∆rG' for R_tx_malcoa_c2erm | cytoplasm | - | - | -
V_LC_pmtcoa_c: log reactant concentration of M_pmtcoa_c | 5.70801 ∆rG' for R_r_2140 => 5.70801 ∆rG' for R_FA160COAabcp_1 + 5.70801 ∆rG' for R_PMTCOAFABP1tc + 5.70801 ∆rG' for R_tx_pmtcoa_c2erm + 5.70801 ∆rG' for R_tx_pmtcoa_c2lp | cytoplasm | - | - | -
V_LC_pmtcoa_p: log reactant concentration of M_pmtcoa_p | 5.70801 ∆rG' for R_ACACT8p + 5.70801 ∆rG' for R_FA160COAabcp_1 + 5.70801 ∆rG' for R_FACOAL160p => 5.70801 ∆rG' for R_PTE2x | cytoplasm | - | - | -
V_LC_hdca_p: log reactant concentration of M_hdca_p | 5.70801 ∆rG' for R_FA160tp + 5.70801 ∆rG' for R_PTE2x => 5.70801 ∆rG' for R_FACOAL160p | cytoplasm | - | - | -
V_LC_amp_p: log reactant concentration of M_amp_p | 5.70801 ∆rG' for R_FACOAL160p + 5.70801 ∆rG' for R_FACOAL80p + 5.70801 ∆rG' for R_NADDPp + 5.70801 ∆rG' for R_r_0399 + 5.70801 ∆rG' for R_r_2207 + 5.70801 ∆rG' for R_r_2208 + 5.70801 ∆rG' for R_r_4164 + 5.70801 ∆rG' for R_r_4679 => 5.70801 ∆rG' for R_ATP2tp_H | cytoplasm | - | - | -
V_LC_atp_p: log reactant concentration of M_atp_p | 5.70801 ∆rG' for R_ATP2tp_H + 5.70801 ∆rG' for R_ATPtp_H => 5.70801 ∆rG' for R_FACOAL160p + 5.70801 ∆rG' for R_FACOAL80p + 5.70801 ∆rG' for R_r_0399 + 5.70801 ∆rG' for R_r_2207 + 5.70801 ∆rG' for R_r_2208 + 5.70801 ∆rG' for R_r_4164 + 5.70801 ∆rG' for R_r_4679 | cytoplasm | - | - | -
V_LC_occoa_p: log reactant concentration of M_occoa_p | 5.70801 ∆rG' for R_ACACT4p + 5.70801 ∆rG' for R_FACOAL80p => 5.70801 ∆rG' for R_PTE9x + 5.70801 ∆rG' for R_r_2238 + 5.70801 ∆rG' for R_tx_occoa_p2m | cytoplasm | - | - | -
V_LC_octa_p: log reactant concentration of M_octa_p | 5.70801 ∆rG' for R_FA80tp + 5.70801 ∆rG' for R_PTE9x => 5.70801 ∆rG' for R_FACOAL80p | cytoplasm | - | - | -
V_LC_h2o2_p: log reactant concentration of M_h2o2_p | 5.70801 ∆rG' for R_ACOAO5p + 5.70801 ∆rG' for R_ACOAO6p + 5.70801 ∆rG' for R_ACOAO8p + 5.70801 ∆rG' for R_ACOAO9p + 5.70801 ∆rG' for R_HMR_3098 + 5.70801 ∆rG' for R_HMR_3102 + 5.70801 ∆rG' for R_r_0120 + 5.70801 ∆rG' for R_r_2238 => 11.416 ∆rG' for R_CATp | cytoplasm | - | - | -
V_LC_o2_p: log reactant concentration of M_o2_p | 5.70801 ∆rG' for R_CATp + 5.70801 ∆rG' for R_O2tp => 5.70801 ∆rG' for R_ACOAO5p + 5.70801 ∆rG' for R_ACOAO6p + 5.70801 ∆rG' for R_ACOAO8p + 5.70801 ∆rG' for R_ACOAO9p + 5.70801 ∆rG' for R_HMR_3098 + 5.70801 ∆rG' for R_HMR_3102 + 5.70801 ∆rG' for R_r_0120 + 5.70801 ∆rG' for R_r_2238 | cytoplasm | - | - | -
V_LC_td2coa_p: log reactant concentration of M_td2coa_p | 5.70801 ∆rG' for R_ACOAO6p => 5.70801 ∆rG' for R_ECOAH6p | cytoplasm | - | - | -
V_LC_3htdcoa_p: log reactant concentration of M_3htdcoa_p | 5.70801 ∆rG' for R_ECOAH6p => 5.70801 ∆rG' for R_HACD6p | cytoplasm | - | - | -
V_LC_3otdcoa_p: log reactant concentration of M_3otdcoa_p | 5.70801 ∆rG' for R_HACD6p => 5.70801 ∆rG' for R_ACACT6p | cytoplasm | - | - | -
V_LC_ddcacoa_p: log reactant concentration of M_ddcacoa_p | 5.70801 ∆rG' for R_ACACT6p + 5.70801 ∆rG' for R_r_2219 => 5.70801 ∆rG' for R_ACOAO5p | cytoplasm | - | - | -
V_LC_nadh_p: log reactant concentration of M_nadh_p | 5.70801 ∆rG' for R_HACD6p + 5.70801 ∆rG' for R_HMR_3076 + 5.70801 ∆rG' for R_MDHp + 5.70801 ∆rG' for R_r_2271 => | cytoplasm | - | - | -
V_LC_od2coa_p: log reactant concentration of M_od2coa_p | 5.70801 ∆rG' for R_ACOAO8p => 5.70801 ∆rG' for R_HMR_3075 | cytoplasm | - | - | -
V_LC_3hodcoa_p: log reactant concentration of M_3hodcoa_p | 5.70801 ∆rG' for R_HMR_3075 => 5.70801 ∆rG' for R_HMR_3076 | cytoplasm | - | - | -
V_LC_3ohodcoa_p: log reactant concentration of M_3ohodcoa_p | 5.70801 ∆rG' for R_HMR_3076 => 5.70801 ∆rG' for R_ACACT8p | cytoplasm | - | - | -
V_LC_tb2coa_p: log reactant concentration of M_tb2coa_p | 5.70801 ∆rG' for R_HMR_3102 => 5.70801 ∆rG' for R_r_2254 | cytoplasm | - | - | -
V_LC_3hbcoa_p: log reactant concentration of M_3hbcoa_p | 5.70801 ∆rG' for R_r_2254 => 5.70801 ∆rG' for R_r_2271 | cytoplasm | - | - | -
V_LC_aacoa_p: log reactant concentration of M_aacoa_p | 5.70801 ∆rG' for R_r_2271 => 5.70801 ∆rG' for R_ACACT1x | cytoplasm | - | - | -
V_LC_occoa_m: log reactant concentration of M_occoa_m | 5.70801 ∆rG' for R_tx_occoa_p2m => 5.70801 ∆rG' for R_r_4630 | cytoplasm | - | - | -
V_LC_eth_m: log reactant concentration of M_eth_m | 5.70801 ∆rG' for R_r_4630 => 5.70801 ∆rG' for R_tx_eth_m2c | cytoplasm | - | - | -
V_LC_eth_c: log reactant concentration of M_eth_c | 5.70801 ∆rG' for R_tx_eth_m2c => 5.70801 ∆rG' for R_tx_eth_c2e | cytoplasm | - | - | -
V_LC_dccoa_p: log reactant concentration of M_dccoa_p | 5.70801 ∆rG' for R_r_0399 => 5.70801 ∆rG' for R_r_0120 + 5.70801 ∆rG' for R_r_0844 + 5.70801 ∆rG' for R_tx_dccoa_p2m | cytoplasm | - | - | -
V_LC_dca_p: log reactant concentration of M_dca_p | 5.70801 ∆rG' for R_FA100tp + 5.70801 ∆rG' for R_r_0844 => 5.70801 ∆rG' for R_r_0399 | cytoplasm | - | - | -
V_LC_stcoa_p: log reactant concentration of M_stcoa_p | 5.70801 ∆rG' for R_STCOATxc + 5.70801 ∆rG' for R_r_2207 => 5.70801 ∆rG' for R_ACOAO8p + 5.70801 ∆rG' for R_PTE8x | cytoplasm | - | - | -
V_LC_ocdca_p: log reactant concentration of M_ocdca_p | 5.70801 ∆rG' for R_PTE8x + 5.70801 ∆rG' for R_tx_ocdca_c2p => 5.70801 ∆rG' for R_r_2207 | cytoplasm | - | - | -
V_LC_ocdce9coa_p: log reactant concentration of M_ocdce9coa_p | 5.70801 ∆rG' for R_r_2208 + 5.70801 ∆rG' for R_r_2224 => 5.70801 ∆rG' for R_r_2235 | cytoplasm | - | - | -
V_LC_ocdcea_p: log reactant concentration of M_ocdcea_p | 5.70801 ∆rG' for R_r_2235 + 5.70801 ∆rG' for R_tx_ocdcea_c2p => 5.70801 ∆rG' for R_r_2208 | cytoplasm | - | - | -
V_LC_ppcoa_p: log reactant concentration of M_ppcoa_p | 5.70801 ∆rG' for R_r_4679 => 5.70801 ∆rG' for R_tx_ppcoa_p2m | cytoplasm | - | - | -
V_LC_ppcoa_m: log reactant concentration of M_ppcoa_m | 5.70801 ∆rG' for R_PPCOAtm + 5.70801 ∆rG' for R_tx_ppcoa_p2m => 5.70801 ∆rG' for R_MCITSm | cytoplasm | - | - | -
V_LC_2mcit_m: log reactant concentration of M_2mcit_m | 5.70801 ∆rG' for R_MCITSm => 5.70801 ∆rG' for R_ACONT3m | cytoplasm | - | - | -
V_LC_micit_m: log reactant concentration of M_micit_m | 5.70801 ∆rG' for R_ACONT3m => 5.70801 ∆rG' for R_MCITL2m | cytoplasm | - | - | -
V_LC_pyr_m: log reactant concentration of M_pyr_m | 5.70801 ∆rG' for R_ALATA_Lm + 5.70801 ∆rG' for R_MCITL2m + 5.70801 ∆rG' for R_ME1m + 5.70801 ∆rG' for R_ME2m + 5.70801 ∆rG' for R_PYRt2m => 5.70801 ∆rG' for R_D_LACt2m + 5.70801 ∆rG' for R_r_4755 | cytoplasm | - | - | -
V_LC_lac__D_m: log reactant concentration of M_lac__D_m | 5.70801 ∆rG' for R_D_LACt2m + 5.70801 ∆rG' for R_D_LACtm + 5.70801 ∆rG' for R_GLYOXm + 5.70801 ∆rG' for R_r_4755 => | cytoplasm | - | - | -
V_LC_pmtcoa_erm: log reactant concentration of M_pmtcoa_erm | 5.70801 ∆rG' for R_r_2176 + 5.70801 ∆rG' for R_r_2196 + 5.70801 ∆rG' for R_tx_pmtcoa_c2erm => 5.70801 ∆rG' for R_r_2156 | cytoplasm | - | - | -
V_LC_co2_erm: log reactant concentration of M_co2_erm | 5.70801 ∆rG' for R_r_2154 + 5.70801 ∆rG' for R_r_2155 + 5.70801 ∆rG' for R_r_2156 + 5.70801 ∆rG' for R_tx_co2_c2erm => | cytoplasm | - | - | -
V_LC_coa_erm: log reactant concentration of M_coa_erm | 5.70801 ∆rG' for R_r_2154 + 5.70801 ∆rG' for R_r_2155 + 5.70801 ∆rG' for R_r_2156 + 5.70801 ∆rG' for R_tx_coa_c2erm => 5.70801 ∆rG' for R_r_2196 + 5.70801 ∆rG' for R_r_2198 + 5.70801 ∆rG' for R_r_2199 + 5.70801 ∆rG' for R_r_2214 | cytoplasm | - | - | -
V_LC_amp_erm: log reactant concentration of M_amp_erm | 5.70801 ∆rG' for R_r_2196 + 5.70801 ∆rG' for R_r_2198 + 5.70801 ∆rG' for R_r_2199 + 5.70801 ∆rG' for R_r_2214 + 5.70801 ∆rG' for R_tx_amp_c2erm => | cytoplasm | - | - | -
V_LC_stcoa_erm: log reactant concentration of M_stcoa_erm | 5.70801 ∆rG' for R_r_2177 + 5.70801 ∆rG' for R_r_2198 + 5.70801 ∆rG' for R_tx_stcoa_c2erm => 5.70801 ∆rG' for R_r_2183 | cytoplasm | - | - | -
V_LC_nad_erm: log reactant concentration of M_nad_erm | 5.70801 ∆rG' for R_r_2183 + 5.70801 ∆rG' for R_tx_nad_c2erm => | cytoplasm | - | - | -
V_LC_ocdce9coa_erm: log reactant concentration of M_ocdce9coa_erm | 5.70801 ∆rG' for R_r_2183 + 5.70801 ∆rG' for R_r_2199 + 5.70801 ∆rG' for R_tx_ocdce9coa_c2erm => | cytoplasm | - | - | -
V_LC_ttccoa_erm: log reactant concentration of M_ttccoa_erm | 5.70801 ∆rG' for R_r_2214 + 5.70801 ∆rG' for R_tx_ttccoa_c2erm => | cytoplasm | - | - | -
V_LC_3ohodcoa_erm: log reactant concentration of M_3ohodcoa_erm | 5.70801 ∆rG' for R_r_2156 => 5.70801 ∆rG' for R_r_2163 | cytoplasm | - | - | -
V_LC_nadp_erm: log reactant concentration of M_nadp_erm | 5.70801 ∆rG' for R_r_2161 + 5.70801 ∆rG' for R_r_2163 + 5.70801 ∆rG' for R_r_2175 + 5.70801 ∆rG' for R_r_2176 + 5.70801 ∆rG' for R_r_2177 + 5.70801 ∆rG' for R_r_2181 + 5.70801 ∆rG' for R_tx_nadp_c2erm => | cytoplasm | - | - | -
V_LC_3hodcoa_erm: log reactant concentration of M_3hodcoa_erm | 5.70801 ∆rG' for R_r_2163 => 5.70801 ∆rG' for R_r_2170 | cytoplasm | - | - | -
V_LC_od2coa_erm: log reactant concentration of M_od2coa_erm | 5.70801 ∆rG' for R_r_2170 => 5.70801 ∆rG' for R_r_2177 | cytoplasm | - | - | -
V_LC_pmtcoa_lp: log reactant concentration of M_pmtcoa_lp | 5.70801 ∆rG' for R_r_2202 + 5.70801 ∆rG' for R_tx_pmtcoa_c2lp => | cytoplasm | - | - | -
V_LC_stcoa_c: log reactant concentration of M_stcoa_c | 5.70801 ∆rG' for R_r_2141 => 5.70801 ∆rG' for R_STCOATxc + 5.70801 ∆rG' for R_tx_stcoa_c2erm + 5.70801 ∆rG' for R_tx_stcoa_c2lp | cytoplasm | - | - | -
V_LC_stcoa_lp: log reactant concentration of M_stcoa_lp | 5.70801 ∆rG' for R_r_2204 + 5.70801 ∆rG' for R_tx_stcoa_c2lp => | cytoplasm | - | - | -
V_LC_malcoa_erm: log reactant concentration of M_malcoa_erm | 5.70801 ∆rG' for R_tx_malcoa_c2erm => 5.70801 ∆rG' for R_r_2154 + 5.70801 ∆rG' for R_r_2155 + 5.70801 ∆rG' for R_r_2156 | cytoplasm | - | - | -
V_LC_3otdcoa_erm: log reactant concentration of M_3otdcoa_erm | 5.70801 ∆rG' for R_r_2154 => 5.70801 ∆rG' for R_r_2161 | cytoplasm | - | - | -
V_LC_3htdcoa_erm: log reactant concentration of M_3htdcoa_erm | 5.70801 ∆rG' for R_r_2161 => 5.70801 ∆rG' for R_r_2168 | cytoplasm | - | - | -
V_LC_td2coa_erm: log reactant concentration of M_td2coa_erm | 5.70801 ∆rG' for R_r_2168 => 5.70801 ∆rG' for R_r_2175 | cytoplasm | - | - | -
V_LC_tdcoa_erm: log reactant concentration of M_tdcoa_erm | 5.70801 ∆rG' for R_r_2175 + 5.70801 ∆rG' for R_tx_tdcoa_c2erm => 5.70801 ∆rG' for R_r_2155 | cytoplasm | - | - | -
V_LC_accoa_n: log reactant concentration of M_accoa_n | 5.70801 ∆rG' for R_ACCOAtn + 5.70801 ∆rG' for R_r_0114 => 5.70801 ∆rG' for R_r_0543 | cytoplasm | - | - | -
V_LC_coa_n: log reactant concentration of M_coa_n | 5.70801 ∆rG' for R_COAtn + 5.70801 ∆rG' for R_r_0543 => 5.70801 ∆rG' for R_r_0114 | cytoplasm | - | - | -
V_LC_amp_n: log reactant concentration of M_amp_n | 5.70801 ∆rG' for R_r_0114 + 5.70801 ∆rG' for R_r_0769 => 5.70801 ∆rG' for R_AMPtn | cytoplasm | - | - | -
V_LC_ppi_n: log reactant concentration of M_ppi_n | 5.70801 ∆rG' for R_NMNATn + 5.70801 ∆rG' for R_r_0114 + 5.70801 ∆rG' for R_r_0769 => | cytoplasm | - | - | -
V_LC_N1sprm_c: log reactant concentration of M_N1sprm_c | 5.70801 ∆rG' for R_DIAT => 5.70801 ∆rG' for R_POLYAO2 | cytoplasm | - | - | -
V_LC_h2o2_c: log reactant concentration of M_h2o2_c | 5.70801 ∆rG' for R_AACTOOR + 5.70801 ∆rG' for R_PDX5POi + 5.70801 ∆rG' for R_POLYAO + 5.70801 ∆rG' for R_POLYAO2 + 5.70801 ∆rG' for R_POLYAO3 + 5.70801 ∆rG' for R_PYAM5PO + 5.70801 ∆rG' for R_PYDXNO + 11.416 ∆rG' for R_PYDXO + 5.70801 ∆rG' for R_SPODM + 5.70801 ∆rG' for R_r_0319 => 11.416 ∆rG' for R_CAT + 5.70801 ∆rG' for R_GTHPi + 5.70801 ∆rG' for R_H2O2tn | cytoplasm | - | - | -
V_LC_o2_c: log reactant concentration of M_o2_c | 5.70801 ∆rG' for R_CAT + 5.70801 ∆rG' for R_SPODM => 5.70801 ∆rG' for R_34HPPOR + 2.854 ∆rG' for R_3OPHB5Hm + 5.70801 ∆rG' for R_AACTOOR + 5.70801 ∆rG' for R_CHLSTI + 5.70801 ∆rG' for R_HGNTOR + 5.70801 ∆rG' for R_KYN3OX + 17.124 ∆rG' for R_LNS14DM + 5.70801 ∆rG' for R_O2ter + 5.70801 ∆rG' for R_O2tm + 5.70801 ∆rG' for R_O2tp + 5.70801 ∆rG' for R_PDX5POi + 5.70801 ∆rG' for R_POLYAO + 5.70801 ∆rG' for R_POLYAO2 + 5.70801 ∆rG' for R_POLYAO3 + 5.70801 ∆rG' for R_PYAM5PO + 5.70801 ∆rG' for R_PYDXNO + 2.854 ∆rG' for R_PYDXO + 5.70801 ∆rG' for R_TRPO2 + 5.70801 ∆rG' for R_r_0319 + 5.70801 ∆rG' for R_tx_o2_c2erm | cytoplasm | - | - | -
V_LC_3dh5hpb_c: log reactant concentration of M_3dh5hpb_c | 5.70801 ∆rG' for R_3OPHB5Hm => 5.70801 ∆rG' for R_3DH5HPBtm | cytoplasm | - | - | -
V_LC_3dh5hpb_m: log reactant concentration of M_3dh5hpb_m | 5.70801 ∆rG' for R_3DH5HPBtm => 5.70801 ∆rG' for R_3DH5HPBMTm | cytoplasm | - | - | -
V_LC_3hph5mb_m: log reactant concentration of M_3hph5mb_m | 5.70801 ∆rG' for R_3DH5HPBMTm => 5.70801 ∆rG' for R_r_0044 | cytoplasm | - | - | -
V_LC_2hp6mp_m: log reactant concentration of M_2hp6mp_m | 5.70801 ∆rG' for R_r_0044 => 5.70801 ∆rG' for R_2HP6MPMOm | cytoplasm | - | - | -
V_LC_ahcys_m: log reactant concentration of M_ahcys_m | 5.70801 ∆rG' for R_3DH5HPBMTm + 5.70801 ∆rG' for R_AHCYStm => | cytoplasm | - | - | -
V_LC_ahcys_c: log reactant concentration of M_ahcys_c | 5.70801 ∆rG' for R_CHLSTI + 5.70801 ∆rG' for R_HCYSMT + 5.70801 ∆rG' for R_NNMT + 5.70801 ∆rG' for R_SAM24MT + 5.70801 ∆rG' for R_r_4312 => 5.70801 ∆rG' for R_AHCYStm + 5.70801 ∆rG' for R_AHCi + 5.70801 ∆rG' for R_tx_ahcys_c2erm | cytoplasm | - | - | -
V_LC_adn_c: log reactant concentration of M_adn_c | 5.70801 ∆rG' for R_3NUCLE1 + 5.70801 ∆rG' for R_ADNt2 + 5.70801 ∆rG' for R_AHCi + 5.70801 ∆rG' for R_NTD7 + 5.70801 ∆rG' for R_r_4495 => 5.70801 ∆rG' for R_ADA + 5.70801 ∆rG' for R_ADNK1 | cytoplasm | - | - | -
V_LC_ins_c: log reactant concentration of M_ins_c | 5.70801 ∆rG' for R_ADA + 5.70801 ∆rG' for R_INSt + 5.70801 ∆rG' for R_NTD11 => 5.70801 ∆rG' for R_INSK | cytoplasm | - | - | -
V_LC_imp_c: log reactant concentration of M_imp_c | 5.70801 ∆rG' for R_AMPDA + 5.70801 ∆rG' for R_HXPRT + 5.70801 ∆rG' for R_IDPA + 5.70801 ∆rG' for R_INSK + 5.70801 ∆rG' for R_PDE3 => 5.70801 ∆rG' for R_ADSS + 5.70801 ∆rG' for R_IMPD + 5.70801 ∆rG' for R_NTD11 | cytoplasm | - | - | -
V_LC_xmp_c: log reactant concentration of M_xmp_c | 5.70801 ∆rG' for R_IMPD => 5.70801 ∆rG' for R_GMPS2 + 5.70801 ∆rG' for R_NTD10 | cytoplasm | - | - | -
V_LC_xtsn_c: log reactant concentration of M_xtsn_c | 5.70801 ∆rG' for R_NTD10 + 5.70801 ∆rG' for R_XTSNtr => | cytoplasm | - | - | -
V_LC_hcys__L_c: log reactant concentration of M_hcys__L_c | 5.70801 ∆rG' for R_AHCi + 5.70801 ∆rG' for R_AHSERL2 + 5.70801 ∆rG' for R_CYSTL + 5.70801 ∆rG' for R_SHSL2 => 5.70801 ∆rG' for R_CYSTS + 5.70801 ∆rG' for R_HCYSMT + 5.70801 ∆rG' for R_METS + 5.70801 ∆rG' for R_MHPGLUT | cytoplasm | - | - | -
V_LC_cyst__L_c: log reactant concentration of M_cyst__L_c | 5.70801 ∆rG' for R_CYSTS + 5.70801 ∆rG' for R_METB1 + 5.70801 ∆rG' for R_SHSL1 => 5.70801 ∆rG' for R_CYSTGL + 5.70801 ∆rG' for R_CYSTL | cytoplasm | - | - | -
V_LC_2obut_c: log reactant concentration of M_2obut_c | 5.70801 ∆rG' for R_CYSTGL + 5.70801 ∆rG' for R_SHSL4r + 5.70801 ∆rG' for R_THRD_L => 5.70801 ∆rG' for R_2OBUTtm + 5.70801 ∆rG' for R_r_4651 | cytoplasm | - | - | -
V_LC_2obut_m: log reactant concentration of M_2obut_m | 5.70801 ∆rG' for R_2OBUTtm + 5.70801 ∆rG' for R_THRD_Lm => | cytoplasm | - | - | -
V_LC_ppal_c: log reactant concentration of M_ppal_c | 5.70801 ∆rG' for R_r_4651 => 5.70801 ∆rG' for R_r_4652 + 5.70801 ∆rG' for R_r_4654 + 5.70801 ∆rG' for R_r_4678 + 5.70801 ∆rG' for R_tx_ppal_c2e | cytoplasm | - | - | -
V_LC_ppoh_c: log reactant concentration of M_ppoh_c | 5.70801 ∆rG' for R_r_4652 + 5.70801 ∆rG' for R_r_4654 + 5.70801 ∆rG' for R_tx_ppoh_m2c => 5.70801 ∆rG' for R_tx_ppoh_c2e | cytoplasm | - | - | -
V_LC_s_4250_c: log reactant concentration of M_s_4250_c | 5.70801 ∆rG' for R_r_4678 + 5.70801 ∆rG' for R_tx_s_4250_p2c => | cytoplasm | - | - | -
V_LC_cys__L_c: log reactant concentration of M_cys__L_c | 5.70801 ∆rG' for R_CYSS + 5.70801 ∆rG' for R_CYSTGL + 5.70801 ∆rG' for R_CYSt2r => 5.70801 ∆rG' for R_METB1 + 5.70801 ∆rG' for R_SHSL1 | cytoplasm | - | - | -
V_LC_ac_c: log reactant concentration of M_ac_c | 5.70801 ∆rG' for R_ACHLE2 + 5.70801 ∆rG' for R_AHSERL + 5.70801 ∆rG' for R_AHSERL2 + 5.70801 ∆rG' for R_ALDD2x + 5.70801 ∆rG' for R_ALDD2y + 5.70801 ∆rG' for R_CYSS + 5.70801 ∆rG' for R_METB1 + 5.70801 ∆rG' for R_r_0369 => 5.70801 ∆rG' for R_ACS + 5.70801 ∆rG' for R_ACtr + 5.70801 ∆rG' for R_r_4569 + 5.70801 ∆rG' for R_r_4717 + 5.70801 ∆rG' for R_tx_ac_c2er + 5.70801 ∆rG' for R_tx_ac_c2n | cytoplasm | - | - | -
V_LC_s_4288_c: log reactant concentration of M_s_4288_c | 5.70801 ∆rG' for R_r_4717 => 5.70801 ∆rG' for R_tx_s_4288_c2e | cytoplasm | - | - | -
V_LC_ac_n: log reactant concentration of M_ac_n | 5.70801 ∆rG' for R_tx_ac_c2n => 5.70801 ∆rG' for R_r_0114 | cytoplasm | - | - | -
V_LC_met__L_c: log reactant concentration of M_met__L_c | 5.70801 ∆rG' for R_AHSERL + 5.70801 ∆rG' for R_HCYSMT + 5.70801 ∆rG' for R_METS + 5.70801 ∆rG' for R_METt2r + 5.70801 ∆rG' for R_METtm + 5.70801 ∆rG' for R_MHPGLUT + 5.70801 ∆rG' for R_r_0026 => 5.70801 ∆rG' for R_METAT + 5.70801 ∆rG' for R_tx_met__L_c2v | cytoplasm | - | - | -
V_LC_amet_c: log reactant concentration of M_amet_c | 5.70801 ∆rG' for R_AMETt2 + 5.70801 ∆rG' for R_METAT => 5.70801 ∆rG' for R_ADMDC + 5.70801 ∆rG' for R_AMAOTr + 5.70801 ∆rG' for R_AMETtm + 5.70801 ∆rG' for R_AMETtn + 5.70801 ∆rG' for R_CHLSTI + 5.70801 ∆rG' for R_HCYSMT + 5.70801 ∆rG' for R_NNMT + 5.70801 ∆rG' for R_SAM24MT + 5.70801 ∆rG' for R_r_4312 + 5.70801 ∆rG' for R_tx_amet_c2erm | cytoplasm | - | - | -
V_LC_dann_c: log reactant concentration of M_dann_c | 5.70801 ∆rG' for R_AMAOTr + 5.70801 ∆rG' for R_tx_dann_e2c => 5.70801 ∆rG' for R_DBTS | cytoplasm | - | - | -
V_LC_amet_m: log reactant concentration of M_amet_m | 5.70801 ∆rG' for R_AMETtm => 5.70801 ∆rG' for R_3DH5HPBMTm | cytoplasm | - | - | -
V_LC_ergtetrol_c: log reactant concentration of M_ergtetrol_c | 5.70801 ∆rG' for R_CHLSTI + 5.70801 ∆rG' for R_tx_ergtetrol_e2c => 5.70801 ∆rG' for R_ERGTETROLter | cytoplasm | - | - | -
V_LC_ergtetrol_er: log reactant concentration of M_ergtetrol_er | 5.70801 ∆rG' for R_ERGTETROLter => 5.70801 ∆rG' for R_C24STRer | cytoplasm | - | - | -
V_LC_ergst_er: log reactant concentration of M_ergst_er | 5.70801 ∆rG' for R_C24STRer => 5.70801 ∆rG' for R_ERGSTter + 5.70801 ∆rG' for R_tx_ergst_er2erm | cytoplasm | - | - | -
V_LC_ergst_c: log reactant concentration of M_ergst_c | 5.70801 ∆rG' for R_ERGSTt + 5.70801 ∆rG' for R_ERGSTter + 5.70801 ∆rG' for R_tx_ergst_ce2c => 5.70801 ∆rG' for R_ERGSTGLCT + 5.70801 ∆rG' for R_tx_ergst_c2erm + 5.70801 ∆rG' for R_tx_ergst_c2lp | cytoplasm | - | - | -
V_LC_udp_c: log reactant concentration of M_udp_c | 5.70801 ∆rG' for R_ERGSTGLCT + 5.70801 ∆rG' for R_MEVK4 + 5.70801 ∆rG' for R_NTP7 + 5.70801 ∆rG' for R_TRE6PS + 5.70801 ∆rG' for R_UMPK => 5.70801 ∆rG' for R_NDP7 + 5.70801 ∆rG' for R_NDPK2 + 5.70801 ∆rG' for R_UDPtg + 5.70801 ∆rG' for R_UDPtn + 5.70801 ∆rG' for R_UDPter | cytoplasm | - | - | -
V_LC_utp_c: log reactant concentration of M_utp_c | 5.70801 ∆rG' for R_NDPK2 => 5.70801 ∆rG' for R_CTPS1 + 5.70801 ∆rG' for R_CTPS2 + 5.70801 ∆rG' for R_GALT + 5.70801 ∆rG' for R_GALUi + 5.70801 ∆rG' for R_MEVK4 + 5.70801 ∆rG' for R_NTP7 + 5.70801 ∆rG' for R_UTPtm + 5.70801 ∆rG' for R_r_1275 | cytoplasm | - | - | -
V_LC_udpgal_c: log reactant concentration of M_udpgal_c | 5.70801 ∆rG' for R_GALT + 5.70801 ∆rG' for R_UDPG4E + 5.70801 ∆rG' for R_UGLT => 5.70801 ∆rG' for R_UDPGALt2g | cytoplasm | - | - | -
V_LC_udpg_c: log reactant concentration of M_udpg_c | 5.70801 ∆rG' for R_GALUi => 5.70801 ∆rG' for R_ERGSTGLCT + 5.70801 ∆rG' for R_TRE6PS + 5.70801 ∆rG' for R_UDPG4E + 5.70801 ∆rG' for R_UGLT + 5.70801 ∆rG' for R_tx_udpg_c2er | cytoplasm | - | - | -
V_LC_tre6p_c: log reactant concentration of M_tre6p_c | 5.70801 ∆rG' for R_TRE6PS => 5.70801 ∆rG' for R_TRE6PP | cytoplasm | - | - | -
V_LC_tre_c: log reactant concentration of M_tre_c | 5.70801 ∆rG' for R_TRE6PP => 5.70801 ∆rG' for R_TREH + 5.70801 ∆rG' for R_TREt2 + 5.70801 ∆rG' for R_tx_tre_c2v | cytoplasm | - | - | -
V_LC_glc__D_c: log reactant concentration of M_glc__D_c | 5.70801 ∆rG' for R_GLCt1 + 11.416 ∆rG' for R_MALT + 5.70801 ∆rG' for R_SUCR + 11.416 ∆rG' for R_TREH + 5.70801 ∆rG' for R_r_4318 + 5.70801 ∆rG' for R_r_4378 + 5.70801 ∆rG' for R_GLCter => 5.70801 ∆rG' for R_GLCtv + 5.70801 ∆rG' for R_HEX1 | cytoplasm | - | - | -
V_LC_glc__D_v: log reactant concentration of M_glc__D_v | 5.70801 ∆rG' for R_GLCtv + 11.416 ∆rG' for R_TREHv => | cytoplasm | - | - | -
V_LC_g6p_c: log reactant concentration of M_g6p_c | 5.70801 ∆rG' for R_HEX1 + 5.70801 ∆rG' for R_tx_g6p_e2c => 5.70801 ∆rG' for R_MI1PS + 5.70801 ∆rG' for R_PGI + 5.70801 ∆rG' for R_PGMT + 5.70801 ∆rG' for R_TRE6PS | cytoplasm | - | - | -
V_LC_mi1p__D_c: log reactant concentration of M_mi1p__D_c | 5.70801 ∆rG' for R_MI1PS + 5.70801 ∆rG' for R_tx_mi1p__D_er2c => 5.70801 ∆rG' for R_MI1PP | cytoplasm | - | - | -
V_LC_inost_c: log reactant concentration of M_inost_c | 5.70801 ∆rG' for R_INSTt2 + 5.70801 ∆rG' for R_MI1PP => 5.70801 ∆rG' for R_tx_inost_c2erm | cytoplasm | - | - | -
V_LC_f6p_c: log reactant concentration of M_f6p_c | 5.70801 ∆rG' for R_FBP + 5.70801 ∆rG' for R_FBP26 + 5.70801 ∆rG' for R_HEX7 + 5.70801 ∆rG' for R_MAN6PI + 5.70801 ∆rG' for R_PGI + 5.70801 ∆rG' for R_TALA + 5.70801 ∆rG' for R_TKT2 => 5.70801 ∆rG' for R_PFK + 5.70801 ∆rG' for R_PFK26 | cytoplasm | - | - | -
V_LC_fdp_c: log reactant concentration of M_fdp_c | 5.70801 ∆rG' for R_FRUK + 5.70801 ∆rG' for R_PFK => 5.70801 ∆rG' for R_FBA + 5.70801 ∆rG' for R_FBP | cytoplasm | - | - | -
V_LC_f26bp_c: log reactant concentration of M_f26bp_c | 5.70801 ∆rG' for R_PFK26 + 5.70801 ∆rG' for R_PFK26_1 => 5.70801 ∆rG' for R_FBP26 | cytoplasm | - | - | -
V_LC_g1p_c: log reactant concentration of M_g1p_c | 5.70801 ∆rG' for R_PGMT + 5.70801 ∆rG' for R_UGLT + 5.70801 ∆rG' for R_tx_g1p_e2c => 5.70801 ∆rG' for R_GALUi | cytoplasm | - | - | -
V_LC_tre_v: log reactant concentration of M_tre_v | 5.70801 ∆rG' for R_tx_tre_c2v => 5.70801 ∆rG' for R_TREHv | cytoplasm | - | - | -
V_LC_5pmev_c: log reactant concentration of M_5pmev_c | 5.70801 ∆rG' for R_MEVK1 + 5.70801 ∆rG' for R_MEVK2 + 5.70801 ∆rG' for R_MEVK3 + 5.70801 ∆rG' for R_MEVK4 => 5.70801 ∆rG' for R_PMEVK | cytoplasm | - | - | -
V_LC_5dpmev_c: log reactant concentration of M_5dpmev_c | 5.70801 ∆rG' for R_PMEVK => 5.70801 ∆rG' for R_DPMVD | cytoplasm | - | - | -
V_LC_ipdp_c: log reactant concentration of M_ipdp_c | 5.70801 ∆rG' for R_DPMVD => 5.70801 ∆rG' for R_FRTT + 5.70801 ∆rG' for R_GRTT + 5.70801 ∆rG' for R_IPDPtm + 5.70801 ∆rG' for R_IPDPtlp | cytoplasm | - | - | -
V_LC_frdp_c: log reactant concentration of M_frdp_c | 5.70801 ∆rG' for R_GRTT => 5.70801 ∆rG' for R_FRDPtm + 5.70801 ∆rG' for R_FRTT + 11.416 ∆rG' for R_SQLS + 5.70801 ∆rG' for R_r_4768 + 5.70801 ∆rG' for R_tx_frdp_c2lp | cytoplasm | - | - | -
V_LC_sql_c: log reactant concentration of M_sql_c | 5.70801 ∆rG' for R_SQLS => 5.70801 ∆rG' for R_SQLter | cytoplasm | - | - | -
V_LC_sql_er: log reactant concentration of M_sql_er | 5.70801 ∆rG' for R_SQLter => 5.70801 ∆rG' for R_SQLEr + 5.70801 ∆rG' for R_SQLErx | cytoplasm | - | - | -
V_LC_nadp_er: log reactant concentration of M_nadp_er | 5.70801 ∆rG' for R_C24STRer + 5.70801 ∆rG' for R_NADPtru + 5.70801 ∆rG' for R_SQLEr + 5.70801 ∆rG' for R_r_0922 => | cytoplasm | - | - | -
V_LC_Ssq23epx_er: log reactant concentration of M_Ssq23epx_er | 5.70801 ∆rG' for R_SQLEr + 5.70801 ∆rG' for R_SQLErx => 5.70801 ∆rG' for R_SQ23EPXter | cytoplasm | - | - | -
V_LC_Ssq23epx_c: log reactant concentration of M_Ssq23epx_c | 5.70801 ∆rG' for R_SQ23EPXter => 5.70801 ∆rG' for R_LNSTLS | cytoplasm | - | - | -
V_LC_lanost_c: log reactant concentration of M_lanost_c | 5.70801 ∆rG' for R_LANOSTt + 5.70801 ∆rG' for R_LNSTLS => 5.70801 ∆rG' for R_LNS14DM + 5.70801 ∆rG' for R_tx_lanost_c2erm | cytoplasm | - | - | -
V_LC_44mctr_c: log reactant concentration of M_44mctr_c | 5.70801 ∆rG' for R_LNS14DM => 5.70801 ∆rG' for R_C14STR | cytoplasm | - | - | -
V_LC_44mzym_c: log reactant concentration of M_44mzym_c | 5.70801 ∆rG' for R_C14STR + 5.70801 ∆rG' for R_tx_44mzym_e2c => | cytoplasm | - | - | -
V_LC_for_c: log reactant concentration of M_for_c | 5.70801 ∆rG' for R_FKYNH + 5.70801 ∆rG' for R_FORt + 5.70801 ∆rG' for R_FORtm + 5.70801 ∆rG' for R_GTPCI + 5.70801 ∆rG' for R_LNS14DM + 5.70801 ∆rG' for R_SFGTHi => 5.70801 ∆rG' for R_FDH + 5.70801 ∆rG' for R_FTHFLi | cytoplasm | - | - | -
V_LC_10fthf_c: log reactant concentration of M_10fthf_c | 5.70801 ∆rG' for R_FTHFI + 5.70801 ∆rG' for R_FTHFLi => | cytoplasm | - | - | -
V_LC_lanost_erm: log reactant concentration of M_lanost_erm | 5.70801 ∆rG' for R_tx_lanost_c2erm => 5.70801 ∆rG' for R_tx_lanost_erm2lp | cytoplasm | - | - | -
V_LC_frdp_lp: log reactant concentration of M_frdp_lp | 5.70801 ∆rG' for R_tx_frdp_c2lp => 5.70801 ∆rG' for R_r_0281 | cytoplasm | - | - | -
V_LC_ipdp_lp: log reactant concentration of M_ipdp_lp | 5.70801 ∆rG' for R_IPDPtlp => 5.70801 ∆rG' for R_r_0281 | cytoplasm | - | - | -
V_LC_utp_m: log reactant concentration of M_utp_m | 5.70801 ∆rG' for R_UTPtm + 5.70801 ∆rG' for R_r_1275 => | cytoplasm | - | - | -
V_LC_fmn_c: log reactant concentration of M_fmn_c | 5.70801 ∆rG' for R_RBFK + 5.70801 ∆rG' for R_r_1000 + 5.70801 ∆rG' for R_r_1275 => 5.70801 ∆rG' for R_ACP1_FMN + 5.70801 ∆rG' for R_FMNAT + 5.70801 ∆rG' for R_FMNRx + 5.70801 ∆rG' for R_FMNRx2 | cytoplasm | - | - | -
V_LC_ribflv_c: log reactant concentration of M_ribflv_c | 5.70801 ∆rG' for R_ACP1_FMN + 5.70801 ∆rG' for R_r1106 => 5.70801 ∆rG' for R_RBFK + 5.70801 ∆rG' for R_RIBFLVtm | cytoplasm | - | - | -
V_LC_ribflv_m: log reactant concentration of M_ribflv_m | 5.70801 ∆rG' for R_RIBFLVtm => 5.70801 ∆rG' for R_RBFKm | cytoplasm | - | - | -
V_LC_fmn_m: log reactant concentration of M_fmn_m | 5.70801 ∆rG' for R_RBFKm => 5.70801 ∆rG' for R_FMNATm + 5.70801 ∆rG' for R_r_1275 | cytoplasm | - | - | -
V_LC_fmnh2_c: log reactant concentration of M_fmnh2_c | 5.70801 ∆rG' for R_FMNRx + 5.70801 ∆rG' for R_FMNRx2 => 5.70801 ∆rG' for R_r_1000 | cytoplasm | - | - | -
V_LC_udp_g: log reactant concentration of M_udp_g | 5.70801 ∆rG' for R_UDPtg => 5.70801 ∆rG' for R_NDP7g | cytoplasm | - | - | -
V_LC_pi_g: log reactant concentration of M_pi_g | 5.70801 ∆rG' for R_NDP3g + 5.70801 ∆rG' for R_NDP7g + 5.70801 ∆rG' for R_PItg => | cytoplasm | - | - | -
V_LC_ump_g: log reactant concentration of M_ump_g | 5.70801 ∆rG' for R_NDP7g + 5.70801 ∆rG' for R_tx_ump_c2g => | cytoplasm | - | - | -
V_LC_udp_n: log reactant concentration of M_udp_n | 5.70801 ∆rG' for R_UDPtn + 5.70801 ∆rG' for R_UMPKn => | cytoplasm | - | - | -
V_LC_ergst_erm: log reactant concentration of M_ergst_erm | 5.70801 ∆rG' for R_tx_ergst_c2erm + 5.70801 ∆rG' for R_tx_ergst_er2erm => | cytoplasm | - | - | -
V_LC_fecost_c: log reactant concentration of M_fecost_c | 5.70801 ∆rG' for R_FECOSTt + 5.70801 ∆rG' for R_SAM24MT + 5.70801 ∆rG' for R_tx_fecost_ce2c => 5.70801 ∆rG' for R_C8STI + 5.70801 ∆rG' for R_tx_fecost_c2erm | cytoplasm | - | - | -
V_LC_epist_c: log reactant concentration of M_epist_c | 5.70801 ∆rG' for R_C8STI + 5.70801 ∆rG' for R_EPISTt => 5.70801 ∆rG' for R_tx_epist_c2erm | cytoplasm | - | - | -
V_LC_epist_erm: log reactant concentration of M_epist_erm | 5.70801 ∆rG' for R_tx_epist_c2erm => 5.70801 ∆rG' for R_tx_epist_erm2lp | cytoplasm | - | - | -
V_LC_fecost_erm: log reactant concentration of M_fecost_erm | 5.70801 ∆rG' for R_tx_fecost_c2erm => 5.70801 ∆rG' for R_tx_fecost_erm2lp | cytoplasm | - | - | -
V_LC_thf_c: log reactant concentration of M_thf_c | 5.70801 ∆rG' for R_DHFR + 5.70801 ∆rG' for R_METS => 5.70801 ∆rG' for R_FTHFLi | cytoplasm | - | - | -
V_LC_hLkynr_c: log reactant concentration of M_hLkynr_c | 5.70801 ∆rG' for R_KYN3OX => 5.70801 ∆rG' for R_HKYNH + 5.70801 ∆rG' for R_r_4761 | cytoplasm | - | - | -
V_LC_ala__L_c: log reactant concentration of M_ala__L_c | 5.70801 ∆rG' for R_ALAt2r + 5.70801 ∆rG' for R_ALAtmi + 5.70801 ∆rG' for R_HKYNH + 5.70801 ∆rG' for R_KYN + 5.70801 ∆rG' for R_r_2112 + 5.70801 ∆rG' for R_r_2117 => 5.70801 ∆rG' for R_ALATA_L + 5.70801 ∆rG' for R_r_0094 + 5.70801 ∆rG' for R_r_2119 + 5.70801 ∆rG' for R_r_4482 | cytoplasm | - | - | -
V_LC_8aonn_c: log reactant concentration of M_8aonn_c | 5.70801 ∆rG' for R_8AONNt2 + 5.70801 ∆rG' for R_r_0094 => 5.70801 ∆rG' for R_AMAOTr | cytoplasm | - | - | -
V_LC_ala__L_v: log reactant concentration of M_ala__L_v | 5.70801 ∆rG' for R_r_4204 + 5.70801 ∆rG' for R_r_4414 + 5.70801 ∆rG' for R_r_4415 + 5.70801 ∆rG' for R_r_4482 => | cytoplasm | - | - | -
V_LC_o2_er: log reactant concentration of M_o2_er | 5.70801 ∆rG' for R_O2ter => 5.70801 ∆rG' for R_SQLEr + 5.70801 ∆rG' for R_SQLErx + 5.70801 ∆rG' for R_r_0922 | cytoplasm | - | - | -
V_LC_psphings_er: log reactant concentration of M_psphings_er | 5.70801 ∆rG' for R_SBPP2er + 5.70801 ∆rG' for R_r_0922 => 5.70801 ∆rG' for R_r_1006 | cytoplasm | - | - | -
V_LC_psph1p_er: log reactant concentration of M_psph1p_er | 5.70801 ∆rG' for R_r_1006 => 5.70801 ∆rG' for R_SBPP2er | cytoplasm | - | - | -
V_LC_pi_er: log reactant concentration of M_pi_er | 5.70801 ∆rG' for R_SBPP1er + 5.70801 ∆rG' for R_SBPP2er => 5.70801 ∆rG' for R_tx_pi_er2erm | cytoplasm | - | - | -
V_LC_pi_erm: log reactant concentration of M_pi_erm | 5.70801 ∆rG' for R_tx_pi_c2erm + 5.70801 ∆rG' for R_tx_pi_er2erm => | cytoplasm | - | - | -
V_LC_adp_er: log reactant concentration of M_adp_er | 5.70801 ∆rG' for R_r_1006 + 5.70801 ∆rG' for R_r_1007 + 5.70801 ∆rG' for R_tx_adp_c2er => | cytoplasm | - | - | -
V_LC_o2_m: log reactant concentration of M_o2_m | 5.70801 ∆rG' for R_O2tm + 5.70801 ∆rG' for R_SPODMm => 5.70801 ∆rG' for R_2HP6MPMOm + 5.70801 ∆rG' for R_r_4217 | cytoplasm | - | - | -
V_LC_pydx5p_c: log reactant concentration of M_pydx5p_c | 5.70801 ∆rG' for R_PDX5POi + 5.70801 ∆rG' for R_PYAM5PO + 5.70801 ∆rG' for R_PYDXK + 5.70801 ∆rG' for R_PYDXS => | cytoplasm | - | - | -
V_LC_aproa_c: log reactant concentration of M_aproa_c | 5.70801 ∆rG' for R_POLYAO + 5.70801 ∆rG' for R_POLYAO2 + 5.70801 ∆rG' for R_POLYAO3 => 5.70801 ∆rG' for R_ALDD22x | cytoplasm | - | - | -
V_LC_ala_B_c: log reactant concentration of M_ala_B_c | 5.70801 ∆rG' for R_ALDD22x => 5.70801 ∆rG' for R_PANTS + 5.70801 ∆rG' for R_r_4572 | cytoplasm | - | - | -
V_LC_pnto__R_c: log reactant concentration of M_pnto__R_c | 5.70801 ∆rG' for R_PANTS + 5.70801 ∆rG' for R_PNTOt2 => | cytoplasm | - | - | -
V_LC_msa_c: log reactant concentration of M_msa_c | 5.70801 ∆rG' for R_r_4572 => 5.70801 ∆rG' for R_MMSAD3 + 5.70801 ∆rG' for R_r_4574 + 5.70801 ∆rG' for R_r_4575 | cytoplasm | - | - | -
V_LC_acald_c: log reactant concentration of M_acald_c | 5.70801 ∆rG' for R_ACALDt + 5.70801 ∆rG' for R_ACALDtm + 5.70801 ∆rG' for R_ALCD2x + 5.70801 ∆rG' for R_PYRDC + 5.70801 ∆rG' for R_r_4575 => 11.416 ∆rG' for R_ACALDCD + 5.70801 ∆rG' for R_ALCD2ir + 5.70801 ∆rG' for R_ALDD2x + 5.70801 ∆rG' for R_ALDD2y + 5.70801 ∆rG' for R_PYRDC2 | cytoplasm | - | - | -
V_LC_actn__R_c: log reactant concentration of M_actn__R_c | 5.70801 ∆rG' for R_ACALDCD + 5.70801 ∆rG' for R_ACTD + 5.70801 ∆rG' for R_BTDD_RR + 5.70801 ∆rG' for R_PYRDC2 => 5.70801 ∆rG' for R_ACTNt2r | cytoplasm | - | - | -
V_LC_actn__R_n: log reactant concentration of M_actn__R_n | 5.70801 ∆rG' for R_ACTNt2r => 5.70801 ∆rG' for R_r_4154 | cytoplasm | - | - | -
V_LC_etoh_c: log reactant concentration of M_etoh_c | 5.70801 ∆rG' for R_ALCD2ir + 5.70801 ∆rG' for R_r_0369 => 5.70801 ∆rG' for R_ALCD2x + 5.70801 ∆rG' for R_ETOHt + 5.70801 ∆rG' for R_ETOHtm + 5.70801 ∆rG' for R_r_0159 | cytoplasm | - | - | -
V_LC_etoh_m: log reactant concentration of M_etoh_m | 5.70801 ∆rG' for R_ALCD2irm + 5.70801 ∆rG' for R_ETOHtm => 5.70801 ∆rG' for R_r_4630 + 5.70801 ∆rG' for R_r_4649 | cytoplasm | - | - | -
V_LC_ethac_m: log reactant concentration of M_ethac_m | 5.70801 ∆rG' for R_r_4649 => 5.70801 ∆rG' for R_tx_ethac_m2c | cytoplasm | - | - | -
V_LC_ethac_c: log reactant concentration of M_ethac_c | 5.70801 ∆rG' for R_r_0159 + 5.70801 ∆rG' for R_tx_ethac_m2c => 5.70801 ∆rG' for R_r_0369 + 5.70801 ∆rG' for R_tx_ethac_c2e | cytoplasm | - | - | -
V_LC_N1aspmd_c: log reactant concentration of M_N1aspmd_c | 5.70801 ∆rG' for R_POLYAO2 + 5.70801 ∆rG' for R_SPMDAT1 => 5.70801 ∆rG' for R_POLYAO | cytoplasm | - | - | -
V_LC_spmd_c: log reactant concentration of M_spmd_c | 5.70801 ∆rG' for R_POLYAO3 + 5.70801 ∆rG' for R_SPMDt3i => 5.70801 ∆rG' for R_SPMDAT1 + 5.70801 ∆rG' for R_SPMDtex2 + 5.70801 ∆rG' for R_r_1261 | cytoplasm | - | - | -
V_LC_spmd_e: log reactant concentration of M_spmd_e | 5.70801 ∆rG' for R_SPMDtex2 => 5.70801 ∆rG' for R_SPMDt3i | cytoplasm | - | - | -
V_LC_pydx_c: log reactant concentration of M_pydx_c | 5.70801 ∆rG' for R_PYDXNO + 5.70801 ∆rG' for R_PYDXOR => 5.70801 ∆rG' for R_PYDXK + 5.70801 ∆rG' for R_PYDXO | cytoplasm | - | - | -
V_LC_pydam_c: log reactant concentration of M_pydam_c | 5.70801 ∆rG' for R_HYPOE + 5.70801 ∆rG' for R_PYDXO => 5.70801 ∆rG' for R_PYDAMK | cytoplasm | - | - | -
V_LC_pyam5p_c: log reactant concentration of M_pyam5p_c | 5.70801 ∆rG' for R_PYDAMK => 5.70801 ∆rG' for R_HYPOE + 5.70801 ∆rG' for R_PYAM5PO | cytoplasm | - | - | -
V_LC_Lfmkynr_c: log reactant concentration of M_Lfmkynr_c | 5.70801 ∆rG' for R_TRPO2 => 5.70801 ∆rG' for R_FKYNH | cytoplasm | - | - | -
V_LC_Lkynr_c: log reactant concentration of M_Lkynr_c | 5.70801 ∆rG' for R_FKYNH => 5.70801 ∆rG' for R_KYN + 5.70801 ∆rG' for R_KYN3OX + 5.70801 ∆rG' for R_r_2112 + 5.70801 ∆rG' for R_r_4767 | cytoplasm | - | - | -
V_LC_kynate_c: log reactant concentration of M_kynate_c | 5.70801 ∆rG' for R_r_2112 => 5.70801 ∆rG' for R_r_2113 | cytoplasm | - | - | -
V_LC_o2_erm: log reactant concentration of M_o2_erm | 5.70801 ∆rG' for R_tx_o2_c2erm => 5.70801 ∆rG' for R_r_2183 | cytoplasm | - | - | -
V_LC_gthox_c: log reactant concentration of M_gthox_c | 5.70801 ∆rG' for R_GTHDH + 5.70801 ∆rG' for R_GTHOXti + 5.70801 ∆rG' for R_GTHPi => 5.70801 ∆rG' for R_GTHOr | cytoplasm | - | - | -